One subsystem of blankName (saracardoso/Metabolic_Models), a genome-scale metabolic model of Homo sapiens: 118 reactions and 107 genes.

- arachidonate + H+ + NADPH + O2 -> 7-HETE + H2O + NADP+ in the cytosol. MAR00931 (EC 1.14.14.1), encoded by CYP3A43 or CYP2D6 or CYP3A5 or CYP2C18 or CYP2E1 or CYP2J2 or CYP19A1 or CYP1B1 or CYP2C9 or CYP2C8 or CYP1A1 or CYP1A2 or CYP4B1 or CYP2U1 or CYP3A4 or CYP3A7 or CYP2C19 or CYP2S1 or CYP4F11 or CYP4Z1 or CYP4F12 or CYP4X1 or CYP4F8 or CYP2B6 or CYP2F1 or CYP2A13 or CYP2A7 or CYP2A6 or CYP3A7-CYP3A51P.
- arachidonate + H+ + NADPH + O2 -> 8-HETE + H2O + NADP+ in the cytosol. MAR00932 (EC 1.14.14.1), encoded by CYP3A43 or CYP2D6 or CYP3A5 or CYP2C18 or CYP2E1 or CYP2J2 or CYP19A1 or CYP1B1 or CYP2C9 or CYP2C8 or CYP1A1 or CYP1A2 or CYP4B1 or CYP2U1 or CYP3A4 or CYP3A7 or CYP2C19 or CYP2S1 or CYP4F11 or CYP4Z1 or CYP4F12 or CYP4X1 or CYP4F8 or CYP2B6 or CYP2F1 or CYP2A13 or CYP2A7 or CYP2A6 or CYP3A7-CYP3A51P.
- arachidonate + H+ + NADPH + O2 -> 9-HETE + H2O + NADP+ in the cytosol. MAR00933 (EC 1.14.14.1), encoded by CYP3A43 or CYP2D6 or CYP3A5 or CYP2C18 or CYP2E1 or CYP2J2 or CYP19A1 or CYP1B1 or CYP2C9 or CYP2C8 or CYP1A1 or CYP1A2 or CYP4B1 or CYP2U1 or CYP3A4 or CYP3A7 or CYP2C19 or CYP2S1 or CYP4F11 or CYP4Z1 or CYP4F12 or CYP4X1 or CYP4F8 or CYP2B6 or CYP2F1 or CYP2A13 or CYP2A7 or CYP2A6 or CYP3A7-CYP3A51P.
- arachidonate + H+ + NADPH + O2 -> 10-HETE + H2O + NADP+ in the cytosol. MAR00934 (EC 1.14.14.1), encoded by CYP3A43 or CYP2D6 or CYP3A5 or CYP2C18 or CYP2E1 or CYP2J2 or CYP19A1 or CYP1B1 or CYP2C9 or CYP2C8 or CYP1A1 or CYP1A2 or CYP4B1 or CYP2U1 or CYP3A4 or CYP3A7 or CYP2C19 or CYP2S1 or CYP4F11 or CYP4Z1 or CYP4F12 or CYP4X1 or CYP4F8 or CYP2B6 or CYP2F1 or CYP2A13 or CYP2A7 or CYP2A6 or CYP3A7-CYP3A51P. Closed in the default model.
- arachidonate + H+ + NADPH + O2 -> 11-HETE + H2O + NADP+ in the cytosol. MAR00935 (EC 1.14.14.1), encoded by CYP3A43 or CYP2D6 or CYP3A5 or CYP2C18 or CYP2E1 or CYP2J2 or CYP19A1 or CYP1B1 or CYP2C9 or CYP2C8 or CYP1A1 or CYP1A2 or CYP4B1 or CYP2U1 or CYP3A4 or CYP3A7 or CYP2C19 or CYP2S1 or CYP4F11 or CYP4Z1 or CYP4F12 or CYP4X1 or CYP4F8 or CYP2B6 or CYP2F1 or CYP2A13 or CYP2A7 or CYP2A6 or CYP3A7-CYP3A51P.
- arachidonate + H+ + NADPH + O2 -> 13-HETE + H2O + NADP+ in the cytosol. MAR00936 (EC 1.14.14.1), encoded by CYP3A43 or CYP2D6 or CYP3A5 or CYP2C18 or CYP2E1 or CYP2J2 or CYP19A1 or CYP1B1 or CYP2C9 or CYP2C8 or CYP1A1 or CYP1A2 or CYP4B1 or CYP2U1 or CYP3A4 or CYP3A7 or CYP2C19 or CYP2S1 or CYP4F11 or CYP4Z1 or CYP4F12 or CYP4X1 or CYP4F8 or CYP2B6 or CYP2F1 or CYP2A13 or CYP2A7 or CYP2A6 or CYP3A7-CYP3A51P.
- arachidonate + H+ + NADPH + O2 -> 16(R)-HETE + H2O + NADP+ in the cytosol. MAR00937 (EC 1.14.14.1), encoded by CYP3A43 or CYP2D6 or CYP3A5 or CYP2C18 or CYP2E1 or CYP2J2 or CYP19A1 or CYP1B1 or CYP2C9 or CYP2C8 or CYP1A1 or CYP1A2 or CYP4B1 or CYP2U1 or CYP3A4 or CYP3A7 or CYP2C19 or CYP2S1 or CYP4F11 or CYP4Z1 or CYP4F12 or CYP4X1 or CYP4F8 or CYP2B6 or CYP2F1 or CYP2A13 or CYP2A7 or CYP2A6. KEGG R07054; MetaNetX MNXR110764.
- arachidonate + H+ + NADPH + O2 -> 17-HETE + H2O + NADP+ in the cytosol. MAR00938 (EC 1.14.14.1), encoded by CYP3A43 or CYP2D6 or CYP3A5 or CYP2C18 or CYP2E1 or CYP2J2 or CYP19A1 or CYP1B1 or CYP2C9 or CYP2C8 or CYP1A1 or CYP1A2 or CYP4B1 or CYP2U1 or CYP3A4 or CYP3A7 or CYP2C19 or CYP2S1 or CYP4F11 or CYP4Z1 or CYP4F12 or CYP4X1 or CYP4F8 or CYP2B6 or CYP2F1 or CYP2A13 or CYP2A7 or CYP2A6 or CYP3A7-CYP3A51P.
- arachidonate + H+ + NADPH + O2 -> 18-HETE + H2O + NADP+ in the cytosol. MAR00939 (EC 1.14.14.1), encoded by CYP3A43 or CYP2D6 or CYP3A5 or CYP2C18 or CYP2E1 or CYP2J2 or CYP19A1 or CYP1B1 or CYP2C9 or CYP2C8 or CYP1A1 or CYP1A2 or CYP4B1 or CYP2U1 or CYP3A4 or CYP3A7 or CYP2C19 or CYP2S1 or CYP4F11 or CYP4Z1 or CYP4F12 or CYP4X1 or CYP4F8 or CYP2B6 or CYP2F1 or CYP2A13 or CYP2A7 or CYP2A6 or CYP3A7-CYP3A51P.
- arachidonate + H+ + NADPH + O2 -> 19(S)-HETE + H2O + NADP+ in the cytosol. MAR00940 (EC 1.14.14.1), encoded by CYP3A43 or CYP2D6 or CYP3A5 or CYP2C18 or CYP2E1 or CYP2J2 or CYP19A1 or CYP1B1 or CYP2C9 or CYP2C8 or CYP1A1 or CYP1A2 or CYP4B1 or CYP2U1 or CYP3A4 or CYP3A7 or CYP2C19 or CYP2S1 or CYP4F11 or CYP4Z1 or CYP4F12 or CYP4X1 or CYP4F8 or CYP2B6 or CYP2F1 or CYP2A13 or CYP2A7 or CYP2A6. KEGG R07046; MetaNetX MNXR110756.
- arachidonate + H+ + NADPH + O2 -> 20-hydroxy-arachidonate + H2O + NADP+ in the cytosol. MAR00941 (EC 1.14.15.3), encoded by CYP4A22 or CYP4A11. KEGG R07041; MetaNetX MNXR110751. Closed in the default model.
- arachidonate + H+ + NADPH + O2 -> 5,6-EET + H2O + NADP+ in the cytosol. MAR00942 (EC 1.14.14.1), encoded by CYP3A43 or CYP2D6 or CYP3A5 or CYP2C18 or CYP2E1 or CYP2J2 or CYP19A1 or CYP1B1 or CYP2C9 or CYP2C8 or CYP1A1 or CYP1A2 or CYP4B1 or CYP2U1 or CYP3A4 or CYP3A7 or CYP2C19 or CYP2S1 or CYP4F11 or CYP4Z1 or CYP4F12 or CYP4X1 or CYP4F8 or CYP2B6 or CYP2F1 or CYP2A13 or CYP2A7 or CYP2A6. KEGG R07052; MetaNetX MNXR110762. Closed in the default model.
- 5,6-EET + H2O -> 5,6-DHET in the cytosol. MAR00945 (EC 3.3.2.9, 3.3.2.10), encoded by EPHX2 or EPHX1. KEGG R07111; MetaNetX MNXR110819.
- arachidonate + FADH2 + O2 -> 5,6-EET + FAD + H2O in the cytosol. MAR00943 (EC 1.14.14.1), encoded by CYP3A43 or CYP2D6 or CYP3A5 or CYP2C18 or CYP2E1 or CYP2J2 or CYP19A1 or CYP1B1 or CYP2C9 or CYP2C8 or CYP1A1 or CYP1A2 or CYP4B1 or CYP2U1 or CYP3A4 or CYP3A7 or CYP2C19 or CYP2S1 or CYP4F11 or CYP4Z1 or CYP4F12 or CYP4X1 or CYP4F8 or CYP2B6 or CYP2F1 or CYP2A13 or CYP2A7 or CYP2A6 or CYP3A7-CYP3A51P. PMID 8651708. MetaNetX MNXR103862. Closed in the default model.
- arachidonate + FADH2 + O2 -> 5,6-EET + FAD + H2O in the endoplasmic reticulum. MAR00944 (EC 1.14.14.1), encoded by CYP3A43 or CYP2D6 or CYP3A5 or CYP2C18 or CYP2E1 or CYP2J2 or CYP19A1 or CYP1B1 or CYP2C9 or CYP2C8 or CYP1A1 or CYP1A2 or CYP4B1 or CYP2U1 or CYP3A4 or CYP3A7 or CYP2C19 or CYP2S1 or CYP4F11 or CYP4Z1 or CYP4F12 or CYP4X1 or CYP4F8 or CYP2B6 or CYP2F1 or CYP2A13 or CYP2A7 or CYP2A6 or CYP3A7-CYP3A51P. PMID 8651708. MetaNetX MNXR103862.
- arachidonate + H+ + NADPH + O2 -> 8,9-EET + H2O + NADP+ in the cytosol. MAR00946 (EC 1.14.14.1), encoded by CYP3A43 or CYP2D6 or CYP3A5 or CYP2C18 or CYP2E1 or CYP2J2 or CYP19A1 or CYP1B1 or CYP2C9 or CYP2C8 or CYP1A1 or CYP1A2 or CYP4B1 or CYP2U1 or CYP3A4 or CYP3A7 or CYP2C19 or CYP2S1 or CYP4F11 or CYP4Z1 or CYP4F12 or CYP4X1 or CYP4F8 or CYP2B6 or CYP2F1 or CYP2A13 or CYP2A7 or CYP2A6. KEGG R07051; MetaNetX MNXR110761. Closed in the default model.
- 8,9-EET + H2O -> 8,9-DHET in the cytosol. MAR00949 (EC 3.3.2.9, 3.3.2.10), encoded by EPHX2 or EPHX1. KEGG R07110; MetaNetX MNXR110818.
- arachidonate + FADH2 + O2 -> 8,9-EET + FAD + H2O in the cytosol. MAR00947 (EC 1.14.14.1), encoded by CYP3A43 or CYP2D6 or CYP3A5 or CYP2C18 or CYP2E1 or CYP2J2 or CYP19A1 or CYP1B1 or CYP2C9 or CYP2C8 or CYP1A1 or CYP1A2 or CYP4B1 or CYP2U1 or CYP3A4 or CYP3A7 or CYP2C19 or CYP2S1 or CYP4F11 or CYP4Z1 or CYP4F12 or CYP4X1 or CYP4F8 or CYP2B6 or CYP2F1 or CYP2A13 or CYP2A7 or CYP2A6 or CYP3A7-CYP3A51P. PMID 8651708. MetaNetX MNXR103864. Closed in the default model.
- arachidonate + FADH2 + O2 -> 8,9-EET + FAD + H2O in the endoplasmic reticulum. MAR00948 (EC 1.14.14.1), encoded by CYP3A43 or CYP2D6 or CYP3A5 or CYP2C18 or CYP2E1 or CYP2J2 or CYP19A1 or CYP1B1 or CYP2C9 or CYP2C8 or CYP1A1 or CYP1A2 or CYP4B1 or CYP2U1 or CYP3A4 or CYP3A7 or CYP2C19 or CYP2S1 or CYP4F11 or CYP4Z1 or CYP4F12 or CYP4X1 or CYP4F8 or CYP2B6 or CYP2F1 or CYP2A13 or CYP2A7 or CYP2A6 or CYP3A7-CYP3A51P. PMID 8651708. MetaNetX MNXR103864.
- arachidonate + H+ + NADPH + O2 -> 11,12-EET + H2O + NADP+ in the cytosol. MAR00950 (EC 1.14.14.1), encoded by CYP3A43 or CYP2D6 or CYP3A5 or CYP2C18 or CYP2E1 or CYP2J2 or CYP19A1 or CYP1B1 or CYP2C9 or CYP2C8 or CYP1A1 or CYP1A2 or CYP4B1 or CYP2U1 or CYP3A4 or CYP3A7 or CYP2C19 or CYP2S1 or CYP4F11 or CYP4Z1 or CYP4F12 or CYP4X1 or CYP4F8 or CYP2B6 or CYP2F1 or CYP2A13 or CYP2A7 or CYP2A6. KEGG R07050; MetaNetX MNXR110760. Closed in the default model.
- 11,12-EET + H2O -> 11,12-DHET in the cytosol. MAR00953 (EC 3.3.2.9, 3.3.2.10), encoded by EPHX2 or EPHX1. KEGG R07109; MetaNetX MNXR110817.
- 11,12-EET + ATP + CoA + 2 H2O + NAD+ + O2 -> 9,10-epoxy-(6Z,12Z)-octadecadienoic acid + acetyl-CoA + AMP + H2O2 + NADH + PPi in the cytosol. MAR01065 (EC 1.1.1.35, 1.3.3.6, 2.3.1.154, 2.3.1.16, 3.1.2.2, 4.2.1.17, 5.1.99.4, 6.2.1.-), encoded by ACAA1 or HSD17B10 or HADHA or ACOX3 or ACOT7 or ACOT8 or ACOT2 or ECHS1 or SLC27A1 or HSD17B4 or BAAT or HADHB or HADH or SLC27A2 or SLC27A3 or AASDH or ACOX1 or ACSF2 or SLC27A4 or ACAA2 or ACSF3 or ACOT4 or ACOT1 or AMACR.
- 9,10-epoxy-(6Z,12Z)-octadecadienoic acid + ATP + CoA + 2 H2O + NAD+ + O2 -> 7,8-epoxy-(4Z,10Z)-hexadecadienoic acid + acetyl-CoA + AMP + 2 H+ + H2O2 + NADH + PPi in the cytosol. MAR01066 (EC 1.1.1.35, 1.3.3.6, 2.3.1.154, 2.3.1.16, 3.1.2.2, 4.2.1.17, 5.1.99.4, 6.2.1.-), encoded by ACAA1 or HSD17B10 or HADHA or ACOX3 or ACOT7 or ACOT8 or ACOT2 or ECHS1 or SLC27A1 or HSD17B4 or BAAT or HADHB or HADH or SLC27A2 or SLC27A3 or AASDH or ACOX1 or ACSF2 or SLC27A4 or ACAA2 or ACSF3 or ACOT4 or ACOT1 or AMACR.
- 7,8-epoxy-(4Z,10Z)-hexadecadienoic acid + ATP + CoA + 2 H2O + NAD+ + O2 -> 5,6-epoxy-(8Z)-tetradecenoic acid + acetyl-CoA + AMP + H2O2 + NADH + PPi in the cytosol. MAR01067 (EC 1.1.1.35, 1.3.3.6, 2.3.1.154, 2.3.1.16, 3.1.2.2, 4.2.1.17, 5.1.99.4, 6.2.1.-), encoded by ACAA1 or HSD17B10 or HADHA or ACOX3 or ACOT7 or ACOT8 or ACOT2 or ECHS1 or SLC27A1 or HSD17B4 or BAAT or HADHB or HADH or SLC27A2 or SLC27A3 or AASDH or ACOX1 or ACSF2 or SLC27A4 or ACAA2 or ACSF3 or ACOT4 or ACOT1 or AMACR.
- arachidonate + FADH2 + O2 -> 11,12-EET + FAD + H2O in the cytosol. MAR00951 (EC 1.14.14.1), encoded by CYP3A43 or CYP2D6 or CYP3A5 or CYP2C18 or CYP2E1 or CYP2J2 or CYP19A1 or CYP1B1 or CYP2C9 or CYP2C8 or CYP1A1 or CYP1A2 or CYP4B1 or CYP2U1 or CYP3A4 or CYP3A7 or CYP2C19 or CYP2S1 or CYP4F11 or CYP4Z1 or CYP4F12 or CYP4X1 or CYP4F8 or CYP2B6 or CYP2F1 or CYP2A13 or CYP2A7 or CYP2A6 or CYP3A7-CYP3A51P. PMID 8651708. MetaNetX MNXR103863. Closed in the default model.
- arachidonate + H+ + NADPH + O2 -> 14,15-EET + H2O + NADP+ in the cytosol. MAR00954 (EC 1.14.14.1), encoded by CYP3A43 or CYP2D6 or CYP3A5 or CYP2C18 or CYP2E1 or CYP2J2 or CYP19A1 or CYP1B1 or CYP2C9 or CYP2C8 or CYP1A1 or CYP1A2 or CYP4B1 or CYP2U1 or CYP3A4 or CYP3A7 or CYP2C19 or CYP2S1 or CYP4F11 or CYP4Z1 or CYP4F12 or CYP4X1 or CYP4F8 or CYP2B6 or CYP2F1 or CYP2A13 or CYP2A7 or CYP2A6. KEGG R07048; MetaNetX MNXR110758. Closed in the default model.
- 14,15-EET + H2O -> 14,15-DHET in the cytosol. MAR00957 (EC 3.3.2.9, 3.3.2.10), encoded by EPHX2 or EPHX1. KEGG R07108; MetaNetX MNXR110816.
- 14,15-EET + ATP + CoA + 2 H2O + NAD+ + O2 -> 12,13-epoxy-(6Z,9Z)-octadecadienoic acid + acetyl-CoA + AMP + H2O2 + NADH + PPi in the cytosol. MAR01068 (EC 1.1.1.35, 1.3.3.6, 2.3.1.154, 2.3.1.16, 3.1.2.2, 4.2.1.17, 5.1.99.4, 6.2.1.-), encoded by ACAA1 or HSD17B10 or HADHA or ACOX3 or ACOT7 or ACOT8 or ACOT2 or ECHS1 or SLC27A1 or HSD17B4 or BAAT or HADHB or HADH or SLC27A2 or SLC27A3 or AASDH or ACOX1 or ACSF2 or SLC27A4 or ACAA2 or ACSF3 or ACOT4 or ACOT1 or AMACR.
- 12,13-epoxy-(6Z,9Z)-octadecadienoic acid + ATP + CoA + 2 H2O + NAD+ + O2 -> 10,11-epoxy-(4Z,7Z)-hexadecadienoic acid + acetyl-CoA + AMP + 2 H+ + H2O2 + NADH + PPi in the cytosol. MAR01069 (EC 1.1.1.35, 1.3.3.6, 2.3.1.154, 2.3.1.16, 3.1.2.2, 4.2.1.17, 5.1.99.4, 6.2.1.-), encoded by ACAA1 or HSD17B10 or HADHA or ACOX3 or ACOT7 or ACOT8 or ACOT2 or ECHS1 or SLC27A1 or HSD17B4 or BAAT or HADHB or HADH or SLC27A2 or SLC27A3 or AASDH or ACOX1 or ACSF2 or SLC27A4 or ACAA2 or ACSF3 or ACOT4 or ACOT1 or AMACR.
- 10,11-epoxy-(4Z,7Z)-hexadecadienoic acid + ATP + CoA + H+ + 2 H2O + NAD+ + O2 -> 8,9-epoxy-(5Z)-tetradecenoic acid + acetyl-CoA + AMP + H2O2 + NADH + PPi in the cytosol. MAR01070 (EC 1.1.1.35, 1.3.3.6, 2.3.1.154, 2.3.1.16, 3.1.2.2, 4.2.1.17, 5.1.99.4, 6.2.1.-), encoded by ACAA1 or HSD17B10 or HADHA or ACOX3 or ACOT7 or ACOT8 or ACOT2 or ECHS1 or SLC27A1 or HSD17B4 or BAAT or HADHB or HADH or SLC27A2 or SLC27A3 or AASDH or ACOX1 or ACSF2 or SLC27A4 or ACAA2 or ACSF3 or ACOT4 or ACOT1 or AMACR.
- arachidonate + FADH2 + O2 -> 14,15-EET + FAD + H2O in the cytosol. MAR00955 (EC 1.14.14.1), encoded by CYP3A43 or CYP2D6 or CYP3A5 or CYP2C18 or CYP2E1 or CYP2J2 or CYP19A1 or CYP1B1 or CYP2C9 or CYP2C8 or CYP1A1 or CYP1A2 or CYP4B1 or CYP2U1 or CYP3A4 or CYP3A7 or CYP2C19 or CYP2S1 or CYP4F11 or CYP4Z1 or CYP4F12 or CYP4X1 or CYP4F8 or CYP2B6 or CYP2F1 or CYP2A13 or CYP2A7 or CYP2A6 or CYP3A7-CYP3A51P. PMID 8651708. MetaNetX MNXR103865. Closed in the default model.
- arachidonate + FADH2 + O2 -> 14,15-EET + FAD + H2O in the endoplasmic reticulum. MAR00956 (EC 1.14.14.1), encoded by CYP3A43 or CYP2D6 or CYP3A5 or CYP2C18 or CYP2E1 or CYP2J2 or CYP19A1 or CYP1B1 or CYP2C9 or CYP2C8 or CYP1A1 or CYP1A2 or CYP4B1 or CYP2U1 or CYP3A4 or CYP3A7 or CYP2C19 or CYP2S1 or CYP4F11 or CYP4Z1 or CYP4F12 or CYP4X1 or CYP4F8 or CYP2B6 or CYP2F1 or CYP2A13 or CYP2A7 or CYP2A6 or CYP3A7-CYP3A51P. PMID 8651708. MetaNetX MNXR103865.
- arachidonate + O2 -> 5(S)-HPETE in the cytosol. MAR00958 (EC 1.13.11.34), encoded by ALOX5. PMID 3118366, 3164719, 3006030. KEGG R01595; MetaNetX MNXR124874.
- 5(S)-HPETE -> H2O + leukotriene A4 in the cytosol. MAR00959 (EC 1.13.11.34), encoded by ALOX5. PMID 3164719, 3118366, 3006030. KEGG R03058; MetaNetX MNXR107920.
- 5(S)-HPETE + 2 GSH -> 5(S)-HETE + GSSG + H2O in the cytosol. MAR00960 (EC 1.11.1.9), encoded by GPX7 or PRDX6 or GPX8 or GPX4 or GPX2 or GPX6 or GPX3 or GPX5 or GPX1. KEGG R07034; MetaNetX MNXR110745. Closed in the default model.
- 5(S)-HETE + 2 H+ + O2 -> H2O + leukotriene B4 in the cytosol. MAR00961 (EC 1.13.11.31), encoded by ALOX12. PMID 1326548, 7929234. MetaNetX MNXR103948. Closed in the default model.
- leukotriene B4 + NADP+ <-> 5-oxo-12-HETE + H+ + NADPH in the cytosol. Carbonyl Reductase (NADPH) (EC 1.1.1.184), encoded by CBR1 or CBR3. PMID 1326548, 7929234. MetaNetX MNXR103916.
- 5-oxo-12-HETE <-> 5-oxo-6-trans-LTB4 in the cytosol. MAR00979, no gene assigned. PMID 1326548, 7929234. MetaNetX MNXR103915.
- 5,12-DiHETE + NADP+ <-> 5-oxo-12-HETE + H+ + NADPH in the cytosol. MAR00980 (EC 1.1.1.184), encoded by DHRS4 or CBR1 or CBR3. PMID 7929234, 1326548. MetaNetX MNXR103916.
- H+ + leukotriene B4 + NADPH + O2 -> 5,12,20-TriHETE + H2O + NADP+ in the cytosol. Leukotriene-B4 20-Monooxygenase (EC 1.14.13.30), no gene assigned. PMID 10224163, 2377602, 9837935. MetaNetX MNXR103940. Closed in the default model.
- 5(S)-HETE + H+ + NADPH + O2 -> 20-hydroxy-5S-HETE + H2O + NADP+ in the cytosol. MAR00969 (EC 1.14.13.30), encoded by CYP4F11 or CYP4F22 or CYP4F2 or CYP4F8 or CYP4F3. PMID 7929234, 1326548. MetaNetX MNXR103917.
- 5(S)-HETE + 2 H+ + O2 -> 5,15-DiHETE + H2O in the cytosol. MAR00971 (EC 1.13.11.34), encoded by ALOX5. PMID 1326548, 7929234. MetaNetX MNXR103918.
- 5(S)-HETE + NADP+ <-> 5-oxo-ETE + H+ + NADPH in the cytosol. MAR00973 (EC 1.1.1.184), encoded by DHRS4 or CBR1 or CBR3. PMID 1326548, 7929234. MetaNetX MNXR103919.
- 5-oxo-ETE + 2 H+ + O2 -> 5-oxo-12-HETE + H2O in the cytosol. MAR00976 (EC 1.13.11.31), encoded by ALOX12. PMID 7929234, 1326548. MetaNetX MNXR103949. Closed in the default model.
- 2 5-oxo-ETE + O2 -> 2 5-oxo-12-HETE in the cytosol. Arachidonate 12-Lipoxygenase (EC 1.13.11.31), encoded by ALOX12. PMID 1326548, 7929234. MetaNetX MNXR103949.
- 5(S)-HPETE + 2 GSH -> 5(S)-HETE + GSSG + H2O in the mitochondria. MAR00963 (EC 1.11.1.9), encoded by GPX7 or PRDX6 or GPX8 or GPX4 or GPX2 or GPX6 or GPX3 or GPX5 or GPX1. KEGG R07034; MetaNetX MNXR110745.
- 5(S)-HETE + 2 H+ + O2 -> H2O + leukotriene B4 in the mitochondria. MAR00964 (EC 1.13.11.31), encoded by ALOX12. PMID 1326548, 7929234. MetaNetX MNXR103948. Closed in the default model.
- leukotriene B4 + NADP+ <-> H+ + NADPH + 5-oxo-12-HETE in the mitochondria. Carbonyl Reductase (NADPH) (EC 1.1.1.184), encoded by DHRS4. PMID 1326548, 7929234. MetaNetX MNXR103916.
- 5(S)-HETE + NADP+ <-> H+ + NADPH + 5-oxo-ETE in the mitochondria. Carbonyl Reductase (NADPH) (EC 1.1.1.184), encoded by DHRS4. PMID 1326548, 7929234. MetaNetX MNXR103919.
- O2 + 2 5-oxo-ETE -> 2 5-oxo-12-HETE in the mitochondria. Arachidonate 12-Lipoxygenase (EC 1.13.11.31), no gene assigned. PMID 1326548, 7929234. MetaNetX MNXR103949.
- 5(S)-HETE + 2 H+ + O2 -> H2O + leukotriene B4 in the endoplasmic reticulum. MAR00967 (EC 1.13.11.31), encoded by ALOX12. PMID 1326548, 7929234. MetaNetX MNXR103948. Closed in the default model.
- 5,12-DiHETE + H+ + NADPH + O2 -> 5,12,20-TriHETE + H2O + NADP+ in the cytosol. MAR00981 (EC 1.14.13.30), encoded by CYP4F11 or CYP4F22 or CYP4F2 or CYP4F8 or CYP4F3. PMID 9837935, 2377602, 10224163. MetaNetX MNXR103940.
- arachidonate + O2 -> 15(S)-HPETE in the cytosol. MAR00983 (EC 1.13.11.33), encoded by ALOX15 or ALOX15B. KEGG R01593; MetaNetX MNXR107075. Closed in the default model.
- 15(S)-HPETE <-> 15H-11,12-EETA in the cytosol. MAR00991 (EC 1.14.14.1), encoded by CYP3A43 or CYP2D6 or CYP3A5 or CYP2C18 or CYP2E1 or CYP2J2 or CYP19A1 or CYP1B1 or CYP2C9 or CYP2C8 or CYP1A1 or CYP1A2 or CYP4B1 or CYP2U1 or CYP3A4 or CYP3A7 or CYP2C19 or CYP2S1 or CYP4F11 or CYP4Z1 or CYP4F12 or CYP4X1 or CYP4F8 or CYP2B6 or CYP2F1 or CYP2A13 or CYP2A7 or CYP2A6. KEGG R07042; MetaNetX MNXR110752.
- 11,12,15-THETA <-> 15H-11,12-EETA + H2O in the cytosol. MAR00992 (EC 1.14.14.1), encoded by CYP3A43 or CYP2D6 or CYP3A5 or CYP2C18 or CYP2E1 or CYP2J2 or CYP19A1 or CYP1B1 or CYP2C9 or CYP2C8 or CYP1A1 or CYP1A2 or CYP4B1 or CYP2U1 or CYP3A4 or CYP3A7 or CYP2C19 or CYP2S1 or CYP4F11 or CYP4Z1 or CYP4F12 or CYP4X1 or CYP4F8 or CYP2B6 or CYP2F1 or CYP2A13 or CYP2A7 or CYP2A6. KEGG R07044; MetaNetX MNXR110754.
- 11h-14,15-EETA <-> 15(S)-HPETE in the cytosol. MAR00993 (EC 1.14.14.1), encoded by CYP3A43 or CYP2D6 or CYP3A5 or CYP2C18 or CYP2E1 or CYP2J2 or CYP19A1 or CYP1B1 or CYP2C9 or CYP2C8 or CYP1A1 or CYP1A2 or CYP4B1 or CYP2U1 or CYP3A4 or CYP3A7 or CYP2C19 or CYP2S1 or CYP4F11 or CYP4Z1 or CYP4F12 or CYP4X1 or CYP4F8 or CYP2B6 or CYP2F1 or CYP2A13 or CYP2A7 or CYP2A6. KEGG R07043; MetaNetX MNXR110753.
- 15(S)-HPETE + O2 -> 5,6-epoxytetraene + H2O2 in the cytosol. MAR01015 (EC 1.13.11.34), encoded by ALOX5. PMID 9870464, 11323741. MetaNetX MNXR103777.
- 5,6-epoxytetraene + H2O <-> lipoxin B4 in the cytosol. MAR01020 (EC 3.3.2.9, 3.3.2.10), encoded by EPHX2 or EPHX1. PMID 11323741, 9870464. KEGG R07032; MetaNetX MNXR103779, MNXR110744.
- 5,6-epoxytetraene + H2O -> lipoxin A4 in the cytosol. MAR01025 (EC 3.3.2.9, 3.3.2.10), encoded by EPHX2 or EPHX1. PMID 9870464, 11323741. KEGG R07031; MetaNetX MNXR103780, MNXR110743. Closed in the default model.
- arachidonate + O2 -> 15(S)-HPETE in the nucleus. MAR00985 (EC 1.13.11.33), encoded by ALOX15 or ALOX15B. KEGG R01593.
- 14,15-DiHETE <-> 15(S)-HPETE in the nucleus. MAR01011 (EC 1.13.11.31), encoded by ALOX12. PMID 10224163. KEGG R07043; MetaNetX MNXR103778.
- 15(S)-HPETE + O2 -> 5,6-epoxytetraene + H2O2 in the nucleus. MAR01016 (EC 1.13.11.34), encoded by ALOX5. PMID 9870464, 11323741. MetaNetX MNXR103777.
- 5,6-epoxytetraene + H2O <-> lipoxin B4 in the nucleus. MAR01021 (EC 3.3.2.9, 3.3.2.10), encoded by EPHX2 or EPHX1. PMID 11323741, 9870464. KEGG R07032; MetaNetX MNXR103779, MNXR110744.
- 5,6-epoxytetraene + H2O <-> lipoxin A4 in the nucleus. MAR01026 (EC 3.3.2.9, 3.3.2.10), encoded by EPHX2 or EPHX1. PMID 9870464, 11323741. KEGG R07031; MetaNetX MNXR110743.
- arachidonate + O2 -> 15(S)-HPETE in the endoplasmic reticulum. MAR00986 (EC 1.13.11.33), encoded by ALOX15 or ALOX15B. KEGG R01593.
- 15(S)-HPETE + O2 -> 5,6-epoxytetraene + H2O2 in the endoplasmic reticulum. MAR01017 (EC 1.13.11.34), encoded by ALOX5. PMID 9870464, 11323741. MetaNetX MNXR103777.
- 5,6-epoxytetraene + H2O <-> lipoxin B4 in the endoplasmic reticulum. MAR01022 (EC 3.3.2.9, 3.3.2.10), encoded by EPHX2 or EPHX1. PMID 11323741, 9870464. KEGG R07032; MetaNetX MNXR103779, MNXR110744.
- 5,6-epoxytetraene + H2O <-> lipoxin A4 in the endoplasmic reticulum. MAR01027 (EC 3.3.2.9, 3.3.2.10), encoded by EPHX2 or EPHX1. PMID 9870464, 11323741. KEGG R07031; MetaNetX MNXR103780, MNXR110743.
- 11,14,15-THETA <-> 11h-14,15-EETA + H2O in the cytosol. MAR00994 (EC 1.14.14.1), encoded by CYP3A43 or CYP2D6 or CYP3A5 or CYP2C18 or CYP2E1 or CYP2J2 or CYP19A1 or CYP1B1 or CYP2C9 or CYP2C8 or CYP1A1 or CYP1A2 or CYP4B1 or CYP2U1 or CYP3A4 or CYP3A7 or CYP2C19 or CYP2S1 or CYP4F11 or CYP4Z1 or CYP4F12 or CYP4X1 or CYP4F8 or CYP2B6 or CYP2F1 or CYP2A13 or CYP2A7 or CYP2A6. KEGG R07045; MetaNetX MNXR110755.
- arachidonate + H+ + NADPH + O2 -> 15(R)-HETE + H2O + NADP+ in the cytosol. MAR00995 (EC 1.14.99.1), encoded by PTGS2 or PTGS1.
- 15(R)-HETE + O2 -> (5S,6S)-epoxy-(15R)-hydroxy-ETE + H2O in the cytosol. MAR00998 (EC 1.13.11.34), encoded by ALOX5. PMID 11323741, 11323741, 9870464. MetaNetX MNXR103597.
- (5S,6S)-epoxy-(15R)-hydroxy-ETE + H2O <-> 15-epi-lipoxin A4 in the cytosol. MAR01002 (EC 3.3.2.9, 3.3.2.10), encoded by EPHX2 or EPHX1. PMID 11323741, 9870464, 11323741. MetaNetX MNXR103586.
- (5S,6S)-epoxy-(15R)-hydroxy-ETE + H2O <-> 15-epi-lipoxin B4 in the cytosol. MAR01006 (EC 3.3.2.9, 3.3.2.10), encoded by EPHX2 or EPHX1. PMID 11323741, 11323741, 9870464. MetaNetX MNXR103588.
- arachidonate + H+ + NADPH + O2 -> 15(R)-HETE + H2O + NADP+ in the endoplasmic reticulum. MAR00997 (EC 1.14.99.1), encoded by PTGS2 or PTGS1.
- 15(R)-HETE + O2 -> (5S,6S)-epoxy-(15R)-hydroxy-ETE + H2O in the endoplasmic reticulum. MAR01000 (EC 1.13.11.34), encoded by ALOX5. PMID 11323741, 11323741, 9870464. MetaNetX MNXR103597.
- (5S,6S)-epoxy-(15R)-hydroxy-ETE + H2O <-> 15-epi-lipoxin A4 in the endoplasmic reticulum. MAR01004 (EC 3.3.2.9, 3.3.2.10), encoded by EPHX2 or EPHX1. PMID 11323741, 9870464, 11323741. MetaNetX MNXR103586.
- (5S,6S)-epoxy-(15R)-hydroxy-ETE + H2O <-> 15-epi-lipoxin B4 in the endoplasmic reticulum. MAR01008 (EC 3.3.2.9, 3.3.2.10), encoded by EPHX2 or EPHX1. PMID 11323741, 11323741, 9870464. MetaNetX MNXR103588.
- 14,15-DiHETE -> 15(S)-HPETE in the cytosol. MAR01010 (EC 1.13.11.31), encoded by ALOX12. PMID 10224163. KEGG R07043; MetaNetX MNXR103778. Closed in the default model.
- 14,15-DiHETE + 2 H+ + O2 -> H2O + lipoxin B4 in the cytosol. MAR01013 (EC 1.13.11.34), encoded by ALOX5. PMID 9870464, 11323741. MetaNetX MNXR103782.
- 14,15-DiHETE + 2 H+ + O2 -> H2O + lipoxin B4 in the nucleus. MAR01014 (EC 1.13.11.34), encoded by ALOX5. PMID 9870464, 11323741. MetaNetX MNXR103782.
- arachidonate + O2 -> 12(S)-HPETE in the cytosol. MAR01029 (EC 1.13.11.31), encoded by ALOX12. KEGG R01596; MetaNetX MNXR107078. Closed in the default model.
- 12(S)-HPETE + 2 GSH -> 12(S)-HETE + GSSG + H2O in the cytosol. MAR01037 (EC 1.13.11.31), encoded by ALOX12.
- 12(S)-HETE + NADP+ -> 12-oxoETE + H+ + NADPH in the cytosol. MAR01040, no gene assigned.
- 12(S)-HETE + H+ + NADPH + O2 -> 12,20-diHETE + H2O + NADP+ in the cytosol. MAR01071 (EC 1.14.13.30), encoded by CYP4F11 or CYP4F22 or CYP4F2 or CYP4F8 or CYP4F3. PMID 3040745. MetaNetX MNXR103946.
- 12(S)-HETE + 2 H+ + O2 -> 11,12-dihydroxy-(5E,7E,9E,14Z)-eicosatetraenoate + H2O in the cytosol. MAR01073 (EC 1.13.11.31), encoded by ALOX12.
- 12(S)-HETE + H+ + NADH <-> 12-hetre + NAD+ in the cytosol. MAR01074 (EC 1.3.1.-), encoded by PTGR1 or HSD17B12 or TECRL.
- 12(S)-HETE + 2 H+ + O2 -> H2O + leukotriene B4 in the cytosol. MAR01075 (EC 1.13.11.34), encoded by ALOX5. PMID 9837935, 2377602, 10224163. MetaNetX MNXR103939.
- 12(S)-HPETE <-> hepoxilin B3 in the cytosol. MAR01041 (EC 5.4.4.-), no gene assigned. KEGG R07040; MetaNetX MNXR110750.
- H2O + hepoxilin B3 <-> trioxilin B3 in the cytosol. MAR01042, no gene assigned. KEGG R07037; MetaNetX MNXR110747.
- 12(S)-HPETE <-> hepoxilin A3 in the cytosol. MAR01043 (EC 1.11.1.9), encoded by GPX7 or PRDX6 or GPX8 or GPX4 or GPX2 or GPX6 or GPX3 or GPX5 or GPX1. PMID 9837935, 3942774, 2377602, 10224163. KEGG R07039; MetaNetX MNXR103944, MNXR110749.
- GSH + hepoxilin A3 <-> hepoxilin A3-c in the cytosol. MAR01050 (EC 2.5.1.18), encoded by MGST1 or GSTO2 or GSTP1 or MGST2 or GSTT2 or GSTZ1 or GSTT2B or GSTM1 or GSTM5 or GSTM3 or MGST3 or PTGES or GSTO1 or HPGDS or GSTM4 or GSTA4 or GSTA3 or GSTA5 or GSTK1 or GSTM2 or GSTA1 or GSTA2. PMID 9755286. MetaNetX MNXR103945.
- H2O + hepoxilin A3 <-> trioxilin A3 in the cytosol. MAR01055 (EC 3.3.2.9, 3.3.2.10), encoded by EPHX2 or EPHX1. PMID 3942774. MetaNetX MNXR103943.
- H+ + hepoxilin A3 + NADPH + O2 -> 20-OH-hepoxilin A3 + H2O + NADP+ in the cytosol. MAR01059 (EC 1.14.13.30), encoded by CYP4F11 or CYP4F22 or CYP4F2 or CYP4F8 or CYP4F3. PMID 9837935, 2377602, 10224163. MetaNetX MNXR103942.
- arachidonate + O2 -> 12(S)-HPETE in the extracellular. MAR01030 (EC 1.13.11.31), encoded by ALOX12. KEGG R01596; MetaNetX MNXR107078. Closed in the default model.
- 12(S)-HPETE <-> hepoxilin A3 in the extracellular. MAR01045 (EC 1.11.1.9), encoded by GPX7 or PRDX6 or GPX8 or GPX4 or GPX2 or GPX6 or GPX3 or GPX5 or GPX1. PMID 9837935, 3942774, 2377602, 10224163. KEGG R07039; MetaNetX MNXR103944.
- arachidonate + O2 -> 12(S)-HPETE in the endoplasmic reticulum. MAR01033 (EC 1.13.11.31), encoded by ALOX12. KEGG R01596; MetaNetX MNXR107078.
- 12(S)-HPETE + 2 GSH -> 12(S)-HETE + GSSG + H2O in the endoplasmic reticulum. MAR01039 (EC 1.13.11.31), encoded by ALOX12.
- 12(S)-HETE + H+ + NADPH + O2 -> 12,20-diHETE + H2O + NADP+ in the endoplasmic reticulum. MAR01072 (EC 1.14.13.30), encoded by CYP4F11 or CYP4F22 or CYP4F2 or CYP4F8 or CYP4F3. PMID 3040745. MetaNetX MNXR103946.
- 12(S)-HETE + 2 H+ + O2 -> H2O + leukotriene B4 in the endoplasmic reticulum. MAR01077 (EC 1.13.11.34), encoded by ALOX5. PMID 9837935, 2377602, 10224163. MetaNetX MNXR103939.
- 12(S)-HPETE <-> hepoxilin A3 in the endoplasmic reticulum. MAR01049 (EC 1.11.1.9), encoded by GPX7 or PRDX6 or GPX8 or GPX4 or GPX2 or GPX6 or GPX3 or GPX5 or GPX1. PMID 9837935, 3942774, 2377602, 10224163. KEGG R07039; MetaNetX MNXR103944.
- H2O + hepoxilin A3 <-> trioxilin A3 in the endoplasmic reticulum. MAR01057 (EC 3.3.2.9, 3.3.2.10), encoded by EPHX2 or EPHX1. PMID 3942774. MetaNetX MNXR103943.
- H+ + hepoxilin A3 + NADPH + O2 -> 20-OH-hepoxilin A3 + H2O + NADP+ in the endoplasmic reticulum. MAR01061 (EC 1.14.13.30), encoded by CYP4F11 or CYP4F22 or CYP4F2 or CYP4F8 or CYP4F3. PMID 9837935, 2377602, 10224163. MetaNetX MNXR103942.
- arachidonate + O2 -> 8(S)-HPETE in the cytosol. MAR01062 (EC 1.13.11.31), encoded by ALOX12. KEGG R07053; MetaNetX MNXR110763.
- 8(S)-HPETE + 2 GSH -> 8(S)-HETE + GSSG + H2O in the cytosol. MAR01063 (EC 1.13.11.31), encoded by ALOX12.
- arachidonate + O2 -> (11R)-HPETE in the cytosol. MAR01064 (EC 1.13.11.31), encoded by ALOX12. KEGG R07047; MetaNetX MNXR110757.
- arachidonyl-CoA + H2O -> arachidonate + CoA + H+ in the peroxisome. MAR03015 (EC 3.1.2.2, 3.1.2.22), encoded by ACOT7 or ACOT2 or PPT1 or BAAT or ACOT4 or ACOT1 or ACOT6 or PPT2 or EGFL8. PMID 10092594, 6151837. KEGG R08183; MetaNetX MNXR105320, MNXR99131. Closed in the default model.
- arachidonate + O2 -> 15(S)-HPETE in the peroxisome. MAR00987 (EC 1.13.11.33), encoded by ALOX15 or ALOX15B. KEGG R01593.
- 15(S)-HPETE + O2 -> 5,6-epoxytetraene + H2O2 in the peroxisome. MAR01018 (EC 1.13.11.34), encoded by ALOX5. PMID 9870464, 11323741. MetaNetX MNXR103777.
- 5,6-epoxytetraene + H2O <-> lipoxin B4 in the peroxisome. MAR01023 (EC 3.3.2.9, 3.3.2.10), encoded by EPHX2 or EPHX1. PMID 11323741, 9870464. KEGG R07032; MetaNetX MNXR103779, MNXR110744.
- 5,6-epoxytetraene + H2O <-> lipoxin A4 in the peroxisome. MAR01028 (EC 3.3.2.9, 3.3.2.10), encoded by EPHX2 or EPHX1. PMID 9870464, 11323741. KEGG R07031; MetaNetX MNXR103780, MNXR110743.
- arachidonate + H+ + NADPH + O2 -> 15(R)-HETE + H2O + NADP+ in the peroxisome. MAR00996 (EC 1.14.99.1), encoded by PTGS2 or PTGS1.
- 15(R)-HETE + O2 -> (5S,6S)-epoxy-(15R)-hydroxy-ETE + H2O in the peroxisome. MAR00999 (EC 1.13.11.34), encoded by ALOX5. PMID 11323741, 11323741, 9870464. MetaNetX MNXR103597.
- (5S,6S)-epoxy-(15R)-hydroxy-ETE + H2O <-> 15-epi-lipoxin A4 in the peroxisome. MAR01003 (EC 3.3.2.9, 3.3.2.10), encoded by EPHX2 or EPHX1. PMID 11323741, 9870464, 11323741. MetaNetX MNXR103586.
- (5S,6S)-epoxy-(15R)-hydroxy-ETE + H2O <-> 15-epi-lipoxin B4 in the peroxisome. MAR01007 (EC 3.3.2.9, 3.3.2.10), encoded by EPHX2 or EPHX1. PMID 11323741, 11323741, 9870464. MetaNetX MNXR103588.
- arachidonate + O2 -> 12(S)-HPETE in the peroxisome. MAR01034 (EC 1.13.11.31), encoded by ALOX12. KEGG R01596; MetaNetX MNXR107078.
- 12(S)-HPETE <-> hepoxilin A3 in the peroxisome. MAR01048 (EC 1.11.1.9), encoded by GPX7 or PRDX6 or GPX8 or GPX4 or GPX2 or GPX6 or GPX3 or GPX5 or GPX1. PMID 9837935, 3942774, 2377602, 10224163. KEGG R07039; MetaNetX MNXR103944.
- GSH + hepoxilin A3 <-> hepoxilin A3-c in the peroxisome. MAR01054 (EC 2.5.1.18), encoded by MGST1 or GSTO2 or GSTP1 or MGST2 or GSTT2 or GSTZ1 or GSTT2B or GSTM1 or GSTM5 or GSTM3 or MGST3 or PTGES or GSTO1 or HPGDS or GSTM4 or GSTA4 or GSTA3 or GSTA5 or GSTK1 or GSTM2 or GSTA1 or GSTA2. PMID 9755286. MetaNetX MNXR103945.
- H2O + hepoxilin A3 <-> trioxilin A3 in the peroxisome. MAR01058 (EC 3.3.2.9, 3.3.2.10), encoded by EPHX2 or EPHX1. PMID 3942774. MetaNetX MNXR103943.

Genes: CYP3A43, CYP2D6, CYP3A5, CYP2C18, CYP2E1, CYP2J2, CYP19A1, CYP1B1, CYP2C9, CYP2C8, CYP1A1, CYP1A2, CYP4B1, CYP2U1, CYP3A4, CYP3A7, CYP2C19, CYP2S1, CYP4F11, CYP4Z1, CYP4F12, CYP4X1, CYP4F8, CYP2B6, CYP2F1, CYP2A13, CYP2A7, CYP2A6, CYP3A7-CYP3A51P, CYP4A22, CYP4A11, EPHX2, EPHX1, ALOX5, GPX7, PRDX6, GPX8, GPX4, GPX2, GPX6, GPX3, GPX5, GPX1, ALOX12, CYP4F22, CYP4F2, CYP4F3, DHRS4, CBR1, CBR3, ALOX15, ALOX15B, PTGS2, PTGS1, MGST1, GSTO2, GSTP1, MGST2, GSTT2, GSTZ1, GSTT2B, GSTM1, GSTM5, GSTM3, MGST3, PTGES, GSTO1, HPGDS, GSTM4, GSTA4, GSTA3, GSTA5, GSTK1, GSTM2, GSTA1, GSTA2, ACAA1, HSD17B10, HADHA, ACOX3, ACOT7, ACOT8, ACOT2, ECHS1, SLC27A1, HSD17B4, BAAT, HADHB, HADH, SLC27A2, SLC27A3, AASDH, ACOX1, ACSF2, SLC27A4, ACAA2, ACSF3, ACOT4, ACOT1, AMACR, PTGR1, HSD17B12, TECRL, PPT1, ACOT6, PPT2, EGFL8

Subsystem: Arachidonic acid metabolism